A KEGG organism pathway
Organism: Miniphocaeibacter halophilus (Prokaryotes > Bacteria > other Bacillota > Miniphocaeibacter)
The steps and any description are KEGG's general ones. This genome's genes are matched to them by orthology.

## Reaction sequence 1
1. Pyruvate => (S)-2-Acetolactate. (S)-2-Acetolactate + CO2 <=> 2 Pyruvate (R00226, EC 2.2.1.6). Catalysed by acetolactate synthase I/II/III large subunit: ilvB (JFY71_00670), ilvB (JFY71_03735); acetolactate synthase I/III small subunit: ilvN (JFY71_03730).
2. (S)-2-Acetolactate <=> 3-Hydroxy-3-methyl-2-oxobutanoic acid (R05071, EC 1.1.1.86). Catalysed by ketol-acid reductoisomerase: ilvC (JFY71_00680).
3. 3-Hydroxy-3-methyl-2-oxobutanoic acid => (R)-2,3-Dihydroxy-3-methylbutanoate. (R)-2,3-Dihydroxy-3-methylbutanoate + NADP+ <=> 3-Hydroxy-3-methyl-2-oxobutanoic acid + NADPH + H+ (R04440, EC 1.1.1.86). Catalysed by ketol-acid reductoisomerase: ilvC.
- Alternative to steps 2-3: (S)-2-Acetolactate => (R)-2,3-Dihydroxy-3-methylbutanoate. (R)-2,3-Dihydroxy-3-methylbutanoate + NADP+ <=> (S)-2-Acetolactate + NADPH + H+ (R04439, EC 1.1.1.86). Catalysed by ketol-acid reductoisomerase: ilvC.
4. (R)-2,3-Dihydroxy-3-methylbutanoate => 3-Methyl-2-oxobutanoic acid. (R)-2,3-Dihydroxy-3-methylbutanoate <=> 3-Methyl-2-oxobutanoic acid + H2O (R04441, EC 4.2.1.9). Catalysed by dihydroxy-acid dehydratase: JFY71_00550, ilvD (JFY71_00675).
5. 3-Methyl-2-oxobutanoic acid <=> L-Valine. L-Valine + 2-Oxoglutarate <=> 3-Methyl-2-oxobutanoic acid + L-Glutamate (R01214, EC 2.6.1.42). Catalysed by branched-chain amino acid aminotransferase: JFY71_01205.
6. New starting compound: 2-Oxobutanoate => (S)-2-Aceto-2-hydroxybutanoate. Pyruvate + 2-Oxobutanoate <=> (S)-2-Aceto-2-hydroxybutanoate + CO2 (R08648, EC 2.2.1.6). Catalysed by acetolactate synthase I/II/III large subunit: ilvB; acetolactate synthase I/III small subunit: ilvN.
7. (S)-2-Aceto-2-hydroxybutanoate <=> (R)-3-Hydroxy-3-methyl-2-oxopentanoate (R05069, EC 1.1.1.86). Catalysed by ketol-acid reductoisomerase: ilvC.
8. (R)-3-Hydroxy-3-methyl-2-oxopentanoate => (R)-2,3-Dihydroxy-3-methylpentanoate. (R)-2,3-Dihydroxy-3-methylpentanoate + NADP+ <=> (R)-3-Hydroxy-3-methyl-2-oxopentanoate + NADPH + H+ (R05068, EC 1.1.1.86). Catalysed by ketol-acid reductoisomerase: ilvC.
9. (R)-2,3-Dihydroxy-3-methylpentanoate => (S)-3-Methyl-2-oxopentanoic acid. (R)-2,3-Dihydroxy-3-methylpentanoate <=> (S)-3-Methyl-2-oxopentanoic acid + H2O (R05070, EC 4.2.1.9). Catalysed by dihydroxy-acid dehydratase: JFY71_00550, ilvD.
10. (S)-3-Methyl-2-oxopentanoic acid <=> L-Isoleucine. L-Isoleucine + 2-Oxoglutarate <=> (S)-3-Methyl-2-oxopentanoic acid + L-Glutamate (R02199, EC 2.6.1.42). Catalysed by branched-chain amino acid aminotransferase: JFY71_01205.

## Reaction sequence 2
1. L-Aspartate => 4-Phospho-L-aspartate. ATP + L-Aspartate <=> ADP + 4-Phospho-L-aspartate (R00480, EC 2.7.2.4). Catalysed by aspartate kinase: JFY71_01740, JFY71_09775.
2. 4-Phospho-L-aspartate => L-Aspartate 4-semialdehyde. L-Aspartate 4-semialdehyde + Orthophosphate + NADP+ <=> 4-Phospho-L-aspartate + NADPH + H+ (R02291, EC 1.2.1.11). Catalysed by aspartate-semialdehyde dehydrogenase: JFY71_09780.
3. L-Aspartate 4-semialdehyde => (2S,4S)-4-Hydroxy-2,3,4,5-tetrahydrodipicolinate. L-Aspartate 4-semialdehyde + Pyruvate <=> (2S,4S)-4-Hydroxy-2,3,4,5-tetrahydrodipicolinate + H2O (R10147, EC 4.3.3.7). Catalysed by 4-hydroxy-tetrahydrodipicolinate synthase: JFY71_04250, JFY71_09785.
4. (2S,4S)-4-Hydroxy-2,3,4,5-tetrahydrodipicolinate => 2,3,4,5-Tetrahydrodipicolinate. 2,3,4,5-Tetrahydrodipicolinate + NAD+ + H2O <=> (2S,4S)-4-Hydroxy-2,3,4,5-tetrahydrodipicolinate + NADH + H+ (R04198, EC 1.17.1.8). Catalysed by 4-hydroxy-tetrahydrodipicolinate reductase: JFY71_09790. Alternatively: 2,3,4,5-Tetrahydrodipicolinate + NADP+ + H2O <=> (2S,4S)-4-Hydroxy-2,3,4,5-tetrahydrodipicolinate + NADPH + H+ (R04199, EC 1.17.1.8). Catalysed by 4-hydroxy-tetrahydrodipicolinate reductase: JFY71_09790.
5. 2,3,4,5-Tetrahydrodipicolinate => L-2-Amino-6-oxoheptanedioate. L-2-Amino-6-oxoheptanedioate <=> 2,3,4,5-Tetrahydrodipicolinate + H2O (R04336). Non-enzymatic.
6. L-2-Amino-6-oxoheptanedioate => meso-2,6-Diaminoheptanedioate. meso-2,6-Diaminoheptanedioate + NADP+ + H2O <=> L-2-Amino-6-oxoheptanedioate + Ammonia + NADPH + H+ (R02755, EC 1.4.1.16). Catalysed by diaminopimelate dehydrogenase: JFY71_09795.
7. meso-2,6-Diaminoheptanedioate => L-Lysine. meso-2,6-Diaminoheptanedioate <=> L-Lysine + CO2 (R00451, EC 4.1.1.20). Catalysed by diaminopimelate decarboxylase: lysA (JFY71_09770).

## Reaction sequence 3
1. Glycerone phosphate <=> D-Glyceraldehyde 3-phosphate. D-Glyceraldehyde 3-phosphate <=> Glycerone phosphate (R01015, EC 5.3.1.1). Catalysed by triosephosphate isomerase (TIM): JFY71_10230.
2. D-Glyceraldehyde 3-phosphate <=> 3-Phospho-D-glyceroyl phosphate. D-Glyceraldehyde 3-phosphate + Orthophosphate + NAD+ <=> 3-Phospho-D-glyceroyl phosphate + NADH + H+ (R01061, EC 1.2.1.12). Catalysed by glyceraldehyde 3-phosphate dehydrogenase (phosphorylating): gap (JFY71_01540), gap (JFY71_10240).
3. 3-Phospho-D-glyceroyl phosphate <=> 3-Phospho-D-glycerate. ATP + 3-Phospho-D-glycerate <=> ADP + 3-Phospho-D-glyceroyl phosphate (R01512, EC 2.7.2.3). Catalysed by phosphoglycerate kinase: JFY71_10235.
4. 3-Phospho-D-glycerate <=> 2-Phospho-D-glycerate. 2-Phospho-D-glycerate <=> 3-Phospho-D-glycerate (R01518, EC 5.4.2.11). Catalysed by 2,3-bisphosphoglycerate-dependent phosphoglycerate mutase: gpmA (JFY71_08940).
5. 2-Phospho-D-glycerate <=> Phosphoenolpyruvate. 2-Phospho-D-glycerate <=> Phosphoenolpyruvate + H2O (R00658, EC 4.2.1.11). Catalysed by enolase 1/2/3: eno (JFY71_10220).
6. Phosphoenolpyruvate => Pyruvate. ATP + Pyruvate <=> ADP + Phosphoenolpyruvate (R00200, EC 2.7.1.40). Catalysed by pyruvate kinase: pyk (JFY71_11885).

## Reaction sequence 4
1. L-Aspartate => 4-Phospho-L-aspartate. Reaction R00480 (JFY71_01740, JFY71_09775), as in step 1 of reaction sequence 2.
2. 4-Phospho-L-aspartate => L-Aspartate 4-semialdehyde. Reaction R02291 (JFY71_09780), as in step 2 of reaction sequence 2.
3. L-Aspartate 4-semialdehyde => L-Homoserine. L-Homoserine + NAD+ <=> L-Aspartate 4-semialdehyde + NADH + H+ (R01773, EC 1.1.1.3). Catalysed by homoserine dehydrogenase: JFY71_07710. Alternatively: L-Homoserine + NADP+ <=> L-Aspartate 4-semialdehyde + NADPH + H+ (R01775, EC 1.1.1.3). Catalysed by homoserine dehydrogenase: JFY71_07710.
4. L-Homoserine => O-Phospho-L-homoserine. ATP + L-Homoserine <=> ADP + O-Phospho-L-homoserine (R01771, EC 2.7.1.39). Catalysed by homoserine kinase: JFY71_06735.
5. O-Phospho-L-homoserine => L-Threonine. O-Phospho-L-homoserine + H2O <=> L-Threonine + Orthophosphate (R01466, EC 4.2.3.1). Catalysed by threonine synthase: JFY71_06740.

## Reaction sequence 5
1. D-Fructose 6-phosphate + D-Glyceraldehyde 3-phosphate <=> D-Erythrose 4-phosphate + D-Xylulose 5-phosphate (R01067, EC 2.2.1.1). Catalysed by transketolase: tkt (JFY71_11215).
2. D-Erythrose 4-phosphate + D-Fructose 6-phosphate <=> Sedoheptulose 7-phosphate + D-Glyceraldehyde 3-phosphate. Sedoheptulose 7-phosphate + D-Glyceraldehyde 3-phosphate <=> D-Erythrose 4-phosphate + D-Fructose 6-phosphate (R08575, EC 2.2.1.2). Catalysed by transaldolase: fsa (JFY71_11690).
3. Sedoheptulose 7-phosphate + D-Glyceraldehyde 3-phosphate <=> D-Ribose 5-phosphate + D-Xylulose 5-phosphate (R01641, EC 2.2.1.1). Catalysed by transketolase: tkt.
4. D-Xylulose 5-phosphate <=> D-Ribulose 5-phosphate. D-Ribulose 5-phosphate <=> D-Xylulose 5-phosphate (R01529, EC 5.1.3.1). Catalysed by ribulose-phosphate 3-epimerase: rpe (JFY71_10785).
5. D-Ribulose 5-phosphate <=> D-Ribose 5-phosphate. D-Ribose 5-phosphate <=> D-Ribulose 5-phosphate (R01056, EC 5.3.1.6). Catalysed by ribose 5-phosphate isomerase B: rpiB (JFY71_11880).

## Reaction sequence 6
1. Oxaloacetate + Acetyl-CoA => Citrate. Citrate + CoA <=> Acetyl-CoA + H2O + Oxaloacetate (R00351, EC 2.3.3.1). Catalysed by citrate synthase: JFY71_08590.
2. Citrate => Isocitrate. Citrate <=> cis-Aconitate + H2O (R01325, EC 4.2.1.3). Catalysed by aconitate hydratase: JFY71_08600. Then: Isocitrate <=> cis-Aconitate + H2O (R01900, EC 4.2.1.3). Catalysed by aconitate hydratase: JFY71_08600. Alternatively: Citrate <=> Isocitrate (R01324, EC 4.2.1.3). Catalysed by aconitate hydratase: JFY71_08600.
3. Isocitrate => 2-Oxoglutarate. Isocitrate + NAD+ <=> 2-Oxoglutarate + CO2 + NADH + H+ (R00709, EC 1.1.1.41). Catalysed by isocitrate dehydrogenase (NAD+): JFY71_08595.

## Reaction sequence 7
1. L-Glutamate => L-Glutamyl 5-phosphate. ATP + L-Glutamate <=> ADP + L-Glutamyl 5-phosphate (R00239, EC 2.7.2.11). Catalysed by glutamate 5-kinase: proB (JFY71_10495).
2. L-Glutamyl 5-phosphate => L-Glutamate 5-semialdehyde. L-Glutamate 5-semialdehyde + Orthophosphate + NADP+ <=> L-Glutamyl 5-phosphate + NADPH + H+ (R03313, EC 1.2.1.41). Catalysed by glutamate-5-semialdehyde dehydrogenase: JFY71_10490.
3. L-Glutamate 5-semialdehyde => (S)-1-Pyrroline-5-carboxylate. L-Glutamate 5-semialdehyde <=> (S)-1-Pyrroline-5-carboxylate + H2O (R03314). Non-enzymatic.
4. (S)-1-Pyrroline-5-carboxylate => L-Proline. L-Proline + NADP+ <=> (S)-1-Pyrroline-5-carboxylate + NADPH + H+ (R01251, EC 1.5.1.2). Catalysed by pyrroline-5-carboxylate reductase: proC (JFY71_04015).

## Reaction sequence 8
1. Carbamoyl phosphate + L-Ornithine => L-Citrulline. Carbamoyl phosphate + L-Ornithine <=> Orthophosphate + L-Citrulline (R01398, EC 2.1.3.3). Catalysed by ornithine carbamoyltransferase: argF (JFY71_04070).
2. L-Citrulline + L-Aspartate => N-(L-Arginino)succinate. ATP + L-Citrulline + L-Aspartate <=> AMP + Diphosphate + N-(L-Arginino)succinate (R01954, EC 6.3.4.5). Catalysed by argininosuccinate synthase: JFY71_06760.
3. N-(L-Arginino)succinate => L-Arginine + Fumarate. N-(L-Arginino)succinate <=> Fumarate + L-Arginine (R01086, EC 4.3.2.1). Catalysed by argininosuccinate lyase: argH (JFY71_06765).

## Reaction sequence 9
1. L-Serine => O-Acetyl-L-serine. L-Serine + Acetyl-CoA <=> O-Acetyl-L-serine + CoA (R00586, EC 2.3.1.30). Catalysed by serine O-acetyltransferase: cysE (JFY71_05010).
2. O-Acetyl-L-serine + Hydrogen sulfide => L-Cysteine. O-Acetyl-L-serine + Hydrogen sulfide <=> L-Cysteine + Acetate (R00897, EC 2.5.1.47). Catalysed by cysteine synthase: cysK (JFY71_07080).

## Reaction sequence 10 (genes listed for only part of it)
1. L-Aspartate => 4-Phospho-L-aspartate. Reaction R00480 (JFY71_01740, JFY71_09775), as in step 1 of reaction sequence 2.
2. 4-Phospho-L-aspartate => L-Aspartate 4-semialdehyde. Reaction R02291 (JFY71_09780), as in step 2 of reaction sequence 2.
3. L-Aspartate 4-semialdehyde => (2S,4S)-4-Hydroxy-2,3,4,5-tetrahydrodipicolinate. Reaction R10147 (JFY71_04250, JFY71_09785), as in step 3 of reaction sequence 2.
4. (2S,4S)-4-Hydroxy-2,3,4,5-tetrahydrodipicolinate => 2,3,4,5-Tetrahydrodipicolinate. Reaction R04198 (JFY71_09790), as in step 4 of reaction sequence 2. Alternatively: Reaction R04199 (JFY71_09790), as in step 4 of reaction sequence 2.
5. 2,3,4,5-Tetrahydrodipicolinate => N-Succinyl-2-L-amino-6-oxoheptanedioate. Reaction R04365. No gene is listed for this step.
6. N-Succinyl-2-L-amino-6-oxoheptanedioate => N-Succinyl-LL-2,6-diaminoheptanedioate. N-Succinyl-LL-2,6-diaminoheptanedioate + 2-Oxoglutarate <=> N-Succinyl-2-L-amino-6-oxoheptanedioate + L-Glutamate (R04475, EC 2.6.1.17). Catalysed by acetylornithine/N-succinyldiaminopimelate aminotransferase: JFY71_11005.
7. N-Succinyl-LL-2,6-diaminoheptanedioate => LL-2,6-Diaminoheptanedioate. N-Succinyl-LL-2,6-diaminoheptanedioate + H2O <=> Succinate + LL-2,6-Diaminoheptanedioate (R02734, EC 3.5.1.18). Catalysed by succinyl-diaminopimelate desuccinylase: JFY71_02715.
8. LL-2,6-Diaminoheptanedioate => meso-2,6-Diaminoheptanedioate. Reaction R02735. No gene is listed for this step.
9. meso-2,6-Diaminoheptanedioate => L-Lysine. Reaction R00451 (lysA), as in step 7 of reaction sequence 2.

## Reaction sequence 11 (genes listed for only part of it)
1. L-Aspartate => 4-Phospho-L-aspartate. Reaction R00480 (JFY71_01740, JFY71_09775), as in step 1 of reaction sequence 2.
2. 4-Phospho-L-aspartate => L-Aspartate 4-semialdehyde. Reaction R02291 (JFY71_09780), as in step 2 of reaction sequence 2.
3. L-Aspartate 4-semialdehyde => L-Homoserine. Reaction R01773 (JFY71_07710), as in step 3 of reaction sequence 4. Alternatively: Reaction R01775 (JFY71_07710), as in step 3 of reaction sequence 4.
4. L-Homoserine => O-Succinyl-L-homoserine. Succinyl-CoA + L-Homoserine <=> CoA + O-Succinyl-L-homoserine (R01777, EC 2.3.1.46). Catalysed by homoserine O-succinyltransferase/O-acetyltransferase: metA (JFY71_00140).
5. O-Succinyl-L-homoserine => L-Cystathionine. Reaction R03260. No gene is listed for this step.
6. From the product of step 3: L-Homoserine => O-Phospho-L-homoserine. Reaction R01771 (JFY71_06735), as in step 4 of reaction sequence 4.
7. O-Phospho-L-homoserine => L-Cystathionine. Reaction R13363. No gene is listed for this step.
8. L-Cystathionine => L-Homocysteine. L-Cystathionine + H2O <=> L-Homocysteine + Ammonia + Pyruvate (R01286, EC 4.4.1.13). Catalysed by cysteine-S-conjugate beta-lyase: JFY71_05515, JFY71_07750, JFY71_10940.
9. L-Homocysteine => L-Methionine. 5-Methyltetrahydrofolate + L-Homocysteine <=> Tetrahydrofolate + L-Methionine (R00946, EC 2.1.1.13). Catalysed by 5-methyltetrahydrofolate--homocysteine methyltransferase: JFY71_08050.

## Reaction sequence 12 (genes listed for only part of it)
1. 5-Phospho-alpha-D-ribose 1-diphosphate => 1-(5-Phospho-D-ribosyl)-ATP. Reaction R01071. No gene is listed for this step.
2. 1-(5-Phospho-D-ribosyl)-ATP => Phosphoribosyl-AMP. 1-(5-Phospho-D-ribosyl)-ATP + H2O <=> Phosphoribosyl-AMP + Diphosphate (R04035, EC 3.6.1.31). Catalysed by phosphoribosyl-AMP cyclohydrolase / phosphoribosyl-ATP pyrophosphohydrolase: JFY71_11180.
3. Phosphoribosyl-AMP => 5-(5-Phospho-D-ribosylaminoformimino)-1-(5-phosphoribosyl)-imidazole-4-carboxamide. Phosphoribosyl-AMP + H2O <=> 5-(5-Phospho-D-ribosylaminoformimino)-1-(5-phosphoribosyl)-imidazole-4-carboxamide (R04037, EC 3.5.4.19). Catalysed by phosphoribosyl-AMP cyclohydrolase / phosphoribosyl-ATP pyrophosphohydrolase: JFY71_11180.
4. 5-(5-Phospho-D-ribosylaminoformimino)-1-(5-phosphoribosyl)-imidazole-4-carboxamide <=> N-(5'-Phospho-D-1'-ribulosylformimino)-5-amino-1-(5''-phospho-D-ribosyl)-4-imidazolecarboxamide (R04640, EC 5.3.1.16). Catalysed by phosphoribosylformimino-5-aminoimidazole carboxamide ribotide isomerase: hisA (JFY71_11190).
5. N-(5'-Phospho-D-1'-ribulosylformimino)-5-amino-1-(5''-phospho-D-ribosyl)-4-imidazolecarboxamide => D-erythro-1-(Imidazol-4-yl)glycerol 3-phosphate. N-(5'-Phospho-D-1'-ribulosylformimino)-5-amino-1-(5''-phospho-D-ribosyl)-4-imidazolecarboxamide + L-Glutamine <=> D-erythro-1-(Imidazol-4-yl)glycerol 3-phosphate + 1-(5'-Phosphoribosyl)-5-amino-4-imidazolecarboxamide + L-Glutamate (R04558, EC 4.3.2.10). Catalysed by imidazole glycerol-phosphate synthase subunit HisF: hisF (JFY71_11185).
6. D-erythro-1-(Imidazol-4-yl)glycerol 3-phosphate => 3-(Imidazol-4-yl)-2-oxopropyl phosphate. D-erythro-1-(Imidazol-4-yl)glycerol 3-phosphate <=> 3-(Imidazol-4-yl)-2-oxopropyl phosphate + H2O (R03457, EC 4.2.1.19). Catalysed by imidazoleglycerol-phosphate dehydratase: hisB (JFY71_11195).
7. 3-(Imidazol-4-yl)-2-oxopropyl phosphate => L-Histidinol phosphate. L-Histidinol phosphate + 2-Oxoglutarate <=> 3-(Imidazol-4-yl)-2-oxopropyl phosphate + L-Glutamate (R03243, EC 2.6.1.9). Catalysed by histidinol-phosphate aminotransferase: hisC (JFY71_11200).
8. L-Histidinol phosphate => L-Histidinol. L-Histidinol phosphate + H2O <=> L-Histidinol + Orthophosphate (R03013, EC 3.1.3.15). Catalysed by histidinol-phosphatase (PHP family): JFY71_01200, JFY71_06500.
9. L-Histidinol => L-Histidinal. L-Histidinol + NAD+ <=> L-Histidinal + NADH + H+ (R03012, EC 1.1.1.23). Catalysed by histidinol dehydrogenase: hisD (JFY71_11205).
10. L-Histidinal => L-Histidine. L-Histidinal + H2O + NAD+ <=> L-Histidine + NADH + H+ (R01163, EC 1.1.1.23). Catalysed by histidinol dehydrogenase: hisD.

## Reaction sequence 13 (genes listed for only part of it)
1. Phosphoenolpyruvate + D-Erythrose 4-phosphate => 2-Dehydro-3-deoxy-D-arabino-heptonate 7-phosphate. Phosphoenolpyruvate + D-Erythrose 4-phosphate + H2O <=> 2-Dehydro-3-deoxy-D-arabino-heptonate 7-phosphate + Orthophosphate (R01826, EC 2.5.1.54). Catalysed by 3-deoxy-7-phosphoheptulonate synthase: aroF (JFY71_00960), aroF (JFY71_00965).
2. 2-Dehydro-3-deoxy-D-arabino-heptonate 7-phosphate => 3-Dehydroquinate. 2-Dehydro-3-deoxy-D-arabino-heptonate 7-phosphate <=> 3-Dehydroquinate + Orthophosphate (R03083, EC 4.2.3.4). Catalysed by 3-dehydroquinate synthase: aroB (JFY71_00955).
3. 3-Dehydroquinate => 3-Dehydroshikimate. 3-Dehydroquinate <=> 3-Dehydroshikimate + H2O (R03084, EC 4.2.1.10). Catalysed by 3-dehydroquinate dehydratase II: aroQ (JFY71_00930).
4. 3-Dehydroshikimate => Shikimate. Reaction R02413. No gene is listed for this step.
5. Shikimate => Shikimate 3-phosphate. ATP + Shikimate <=> ADP + Shikimate 3-phosphate (R02412, EC 2.7.1.71). Catalysed by shikimate kinase: JFY71_00935.
6. Shikimate 3-phosphate => 5-O-(1-Carboxyvinyl)-3-phosphoshikimate. Phosphoenolpyruvate + Shikimate 3-phosphate <=> Orthophosphate + 5-O-(1-Carboxyvinyl)-3-phosphoshikimate (R03460, EC 2.5.1.19). Catalysed by 3-phosphoshikimate 1-carboxyvinyltransferase: aroA (JFY71_00950).
7. 5-O-(1-Carboxyvinyl)-3-phosphoshikimate => Chorismate. 5-O-(1-Carboxyvinyl)-3-phosphoshikimate <=> Chorismate + Orthophosphate (R01714, EC 4.2.3.5). Catalysed by chorismate synthase: aroC (JFY71_00945).

## Reaction sequence 14 (genes listed for only part of it)
1. L-Glutamate => N-Acetyl-L-glutamate. Acetyl-CoA + L-Glutamate <=> CoA + N-Acetyl-L-glutamate (R00259, EC 2.3.1.1). Catalysed by glutamate N-acetyltransferase / amino-acid N-acetyltransferase: argJ (JFY71_11015).
2. N-Acetyl-L-glutamate => N-Acetyl-L-glutamate 5-phosphate. Reaction R02649. No gene is listed for this step.
3. N-Acetyl-L-glutamate 5-phosphate => N-Acetyl-L-glutamate 5-semialdehyde. N-Acetyl-L-glutamate 5-semialdehyde + Orthophosphate + NADP+ <=> N-Acetyl-L-glutamate 5-phosphate + NADPH + H+ (R03443, EC 1.2.1.38). Catalysed by N-acetyl-gamma-glutamyl-phosphate reductase: JFY71_11020.
4. N-Acetyl-L-glutamate 5-semialdehyde => N-Acetylornithine. N-Acetylornithine + 2-Oxoglutarate <=> N-Acetyl-L-glutamate 5-semialdehyde + L-Glutamate (R02283, EC 2.6.1.11). Catalysed by acetylornithine/N-succinyldiaminopimelate aminotransferase: JFY71_11005.
5. N-Acetylornithine + Carbamoyl phosphate => N-Acetyl-L-citrulline. Reaction R07245. No gene is listed for this step.
6. N-Acetyl-L-citrulline => L-Citrulline. Reaction R09107. No gene is listed for this step.
7. L-Citrulline + L-Aspartate => N-(L-Arginino)succinate. Reaction R01954 (JFY71_06760), as in step 2 of reaction sequence 8.
8. N-(L-Arginino)succinate => L-Arginine + Fumarate. Reaction R01086 (argH), as in step 3 of reaction sequence 8.

## Reaction sequence 15 (genes listed for only part of it)
1. L-Methionine => S-Adenosyl-L-methionine. Orthophosphate + Diphosphate + S-Adenosyl-L-methionine <=> ATP + L-Methionine + H2O (R00177, EC 2.5.1.6). Catalysed by S-adenosylmethionine synthetase: JFY71_08720.
2. S-Adenosyl-L-methionine <=> S-Adenosyl-L-homocysteine (R10404, EC 2.1.1.-). Catalysed by putative AdoMet-dependent methyltransferase: JFY71_05945.
3. S-Adenosyl-L-homocysteine => S-Ribosyl-L-homocysteine. S-Adenosyl-L-homocysteine + H2O <=> S-Ribosyl-L-homocysteine + Adenine (R00194, EC 3.2.2.9). Catalysed by adenosylhomocysteine nucleosidase: JFY71_11475.
4. S-Ribosyl-L-homocysteine => L-Homocysteine. S-Ribosyl-L-homocysteine <=> (S)-4,5-Dihydroxypentane-2,3-dione + L-Homocysteine (R01291, EC 4.4.1.21). Catalysed by S-ribosylhomocysteine lyase: JFY71_10280.
5. L-Homocysteine => L-Cystathionine. Reaction R10305. No gene is listed for this step.
6. L-Cystathionine => L-Cysteine. Reaction R01001. No gene is listed for this step.

## Reaction sequence 16 (genes listed for only part of it)
1. Pyruvate => (R)-2-Methylmalate. Reaction R07399. No gene is listed for this step.
2. (R)-2-Methylmalate => 2-Methylmaleate. (R)-2-Methylmalate <=> 2-Methylmaleate + H2O (R03896, EC 4.2.1.35). Catalysed by 3-isopropylmalate/(R)-2-methylmalate dehydratase large subunit: leuC (JFY71_01615); 3-isopropylmalate/(R)-2-methylmalate dehydratase small subunit: leuD (JFY71_01610).
3. 2-Methylmaleate => D-erythro-3-Methylmalate. 2-Methylmaleate + H2O <=> D-erythro-3-Methylmalate (R03898, EC 4.2.1.35). Catalysed by 3-isopropylmalate/(R)-2-methylmalate dehydratase large subunit: leuC; 3-isopropylmalate/(R)-2-methylmalate dehydratase small subunit: leuD.
4. D-erythro-3-Methylmalate => 2-Oxobutanoate. 2-Oxobutanoate + CO2 + NADH + H+ <=> D-erythro-3-Methylmalate + NAD+ (R00994, EC 1.1.1.85). Catalysed by 3-isopropylmalate dehydrogenase: leuB (JFY71_01605).

## Reaction sequence 17 (genes listed for only part of it)
1. D-Ribulose 5-phosphate + Formaldehyde <=> D-arabino-Hex-3-ulose 6-phosphate. Reaction R05338. No gene is listed for this step.
2. D-arabino-Hex-3-ulose 6-phosphate <=> D-Fructose 6-phosphate. Reaction R05339. No gene is listed for this step.
3. D-Fructose 6-phosphate <=> D-Fructose 1,6-bisphosphate. ATP + D-Fructose 6-phosphate <=> ADP + D-Fructose 1,6-bisphosphate (R00756, EC 2.7.1.11). Catalysed by 6-phosphofructokinase 1: pfkA (JFY71_11890).
4. D-Fructose 1,6-bisphosphate <=> D-Glyceraldehyde 3-phosphate. D-Fructose 1,6-bisphosphate <=> Glycerone phosphate + D-Glyceraldehyde 3-phosphate (R01068, EC 4.1.2.13). Catalysed by fructose-bisphosphate aldolase, class II: fba (JFY71_01115).

## Further reactions
- L-Threonine => 2-Oxobutanoate. L-Threonine <=> 2-Oxobutanoate + Ammonia (R00996, EC 4.3.1.19). Catalysed by threonine dehydratase: JFY71_02685.
- Indoleglycerol phosphate => L-Tryptophan. L-Serine + Indoleglycerol phosphate <=> L-Tryptophan + D-Glyceraldehyde 3-phosphate + H2O (R02722, EC 4.2.1.20). Catalysed by tryptophan synthase alpha chain: JFY71_00830; tryptophan synthase beta chain: trpB (JFY71_00835).
- N-Acetylornithine => L-Ornithine. N-Acetylornithine + L-Glutamate <=> L-Ornithine + N-Acetyl-L-glutamate (R02282, EC 2.3.1.35). Catalysed by glutamate N-acetyltransferase / amino-acid N-acetyltransferase: argJ.
- 3-Phospho-D-glycerate <=> 3-Phosphonooxypyruvate. 3-Phospho-D-glycerate + NAD+ <=> 3-Phosphonooxypyruvate + NADH + H+ (R01513, EC 1.1.1.95). Catalysed by D-3-phosphoglycerate dehydrogenase / 2-oxoglutarate reductase: JFY71_01745.
- Prephenate => Phenylpyruvate. Prephenate <=> Phenylpyruvate + H2O + CO2 (R01373, EC 4.2.1.51). Catalysed by prephenate dehydratase: JFY71_02615.
- Phenylpyruvate => L-Phenylalanine. L-Phenylalanine + 2-Oxoglutarate <=> Phenylpyruvate + L-Glutamate (R00694, EC 2.6.1.1, 2.6.1.9). Catalysed by aspartate aminotransferase: JFY71_10010; histidinol-phosphate aminotransferase: hisC.
- Prephenate => 3-(4-Hydroxyphenyl)pyruvate. Prephenate + NAD+ <=> 3-(4-Hydroxyphenyl)pyruvate + CO2 + NADH + H+ (R01728, EC 1.3.1.12). Catalysed by prephenate dehydrogenase: JFY71_02620.
- 3-(4-Hydroxyphenyl)pyruvate => L-Tyrosine. L-Tyrosine + 2-Oxoglutarate <=> 3-(4-Hydroxyphenyl)pyruvate + L-Glutamate (R00734, EC 2.6.1.1, 2.6.1.9). Catalysed by aspartate aminotransferase: JFY71_10010; histidinol-phosphate aminotransferase: hisC.
- L-Arogenate => L-Phenylalanine. L-Arogenate <=> L-Phenylalanine + H2O + CO2 (R00691, EC 4.2.1.51). Catalysed by prephenate dehydratase: JFY71_02615.
- D-Ribose 5-phosphate => 5-Phospho-alpha-D-ribose 1-diphosphate. ATP + D-Ribose 5-phosphate <=> AMP + 5-Phospho-alpha-D-ribose 1-diphosphate (R01049, EC 2.7.6.1). Catalysed by ribose-phosphate pyrophosphokinase: JFY71_00335.
- Pyruvate => Oxaloacetate. ATP + Pyruvate + HCO3- <=> ADP + Orthophosphate + Oxaloacetate (R00344, EC 6.4.1.1). Catalysed by pyruvate carboxylase: JFY71_03830.
- 3-Methyl-2-oxobutanoic acid => alpha-Isopropylmalate. alpha-Isopropylmalate + CoA <=> Acetyl-CoA + 3-Methyl-2-oxobutanoic acid + H2O (R01213, EC 2.3.3.13). Catalysed by 2-isopropylmalate synthase: JFY71_01620.
- alpha-Isopropylmalate => (2R,3S)-3-Isopropylmalate. (2R,3S)-3-Isopropylmalate <=> alpha-Isopropylmalate (R10170, EC 4.2.1.33). Catalysed by 3-isopropylmalate/(R)-2-methylmalate dehydratase large subunit: leuC; 3-isopropylmalate/(R)-2-methylmalate dehydratase small subunit: leuD.
- (2R,3S)-3-Isopropylmalate => 4-Methyl-2-oxopentanoate. (2R,3S)-3-Isopropylmalate + NAD+ <=> 4-Methyl-2-oxopentanoate + CO2 + NADH + H+ (R10052, EC 1.1.1.85). Catalysed by 3-isopropylmalate dehydrogenase: leuB.
- L-Aspartate <=> Oxaloacetate. L-Aspartate + 2-Oxoglutarate <=> Oxaloacetate + L-Glutamate (R00355, EC 2.6.1.1). Catalysed by aspartate aminotransferase: JFY71_10010.
- L-Aspartate => L-Asparagine. ATP + L-Aspartate + Ammonia <=> AMP + Diphosphate + L-Asparagine (R00483, EC 6.3.1.1). Catalysed by aspartate--ammonia ligase: JFY71_09810.
- L-Aspartate => L-Asparagine. ATP + L-Aspartate + L-Glutamine + H2O <=> AMP + Diphosphate + L-Asparagine + L-Glutamate (R00578, EC 6.3.5.4). Catalysed by asparagine synthase (glutamine-hydrolysing): asnB (JFY71_02155).
- L-Threonine <=> Glycine. L-Threonine <=> Glycine + Acetaldehyde (R00751, EC 4.1.2.48). Catalysed by threonine aldolase: JFY71_03420.
- Glycine <=> L-Serine. 5,10-Methylenetetrahydrofolate + Glycine + H2O <=> Tetrahydrofolate + L-Serine (R00945, EC 2.1.2.1). Catalysed by glycine hydroxymethyltransferase: JFY71_09585.
- L-Serine => Pyruvate. L-Serine <=> Pyruvate + Ammonia (R00220, EC 4.3.1.17, 4.3.1.19). Catalysed by L-serine dehydratase: sdaAB (JFY71_09275), sdaAA (JFY71_09280); threonine dehydratase: JFY71_02685.
- (S)-1-Pyrroline-5-carboxylate => L-Proline. L-Proline + NAD+ <=> (S)-1-Pyrroline-5-carboxylate + NADH + H+ (R01248, EC 1.5.1.2). Catalysed by pyrroline-5-carboxylate reductase: proC.
- O-Phospho-L-serine => L-Cysteine. O-Phospho-L-serine + Hydrogen sulfide <=> L-Cysteine + Orthophosphate (R07274, EC 2.5.1.47). Catalysed by cysteine synthase: cysK.
- L-Histidinol => L-Histidine. L-Histidinol + 2 NAD+ + H2O <=> L-Histidine + 2 NADH + 2 H+ (R01158, EC 1.1.1.23). Catalysed by histidinol dehydrogenase: hisD.
- L-Leucine <=> 4-Methyl-2-oxopentanoate. L-Leucine + 2-Oxoglutarate <=> 4-Methyl-2-oxopentanoate + L-Glutamate (R01090, EC 2.6.1.42). Catalysed by branched-chain amino acid aminotransferase: JFY71_01205.

The pathway described above: Biosynthesis of amino acids - Miniphocaeibacter halophilus
KEGG pathway mhap01230
Class: Pathway map

This map presents a modular architecture of the biosynthesis pathways of twenty amino acids, which may be viewed as consisting of the core part and its extensions. The core part is the KEGG module for conversion of three-carbon compounds from glyceraldehyde-3P to pyruvate, together with the pathways around serine and glycine. This KEGG module is the most conserved one in the KEGG MODULE database and is found in almost all the completely sequenced genomes. The extensions are the pathways containing the reaction modules RM001, RM033, RM032, and RM002 for biosynthesis of branched-chain amino acids (left) and basic amino acids (bottom), and the pathways for biosynthesis of histidine and aromatic amino acids (top right). It is interesting to note that the so-called essential amino acids that cannot be synthesized in human and other organisms generally appear in these extensions. Furthermore, the bottom extension of basic amino acids appears to be most divergent containing multiple pathways for lysine biosynthesis and multiple gene sets for arginine biosynthesis.

## Modules complete in this genome
- Lysine biosynthesis, DAP dehydrogenase pathway, aspartate => lysine (M00526)
- Valine/isoleucine biosynthesis, pyruvate => valine / 2-oxobutanoate => isoleucine (M00019)
- Cysteine biosynthesis, serine => cysteine (M00021)
- Citrate cycle, first carbon oxidation, oxaloacetate => 2-oxoglutarate (M00010)
- Glycolysis, core module involving three-carbon compounds (M00002)
- PRPP biosynthesis, ribose-5P => PRPP (M00005)
- Pentose phosphate pathway, non-oxidative phase, fructose-6P => ribose-5P (M00007)
- Proline biosynthesis, glutamate => proline (M00015)
- Threonine biosynthesis, aspartate => homoserine => threonine (M00018)
- Isoleucine biosynthesis, threonine => 2-oxobutanoate => isoleucine (M00570)
- Leucine biosynthesis, 2-oxoisovalerate => 2-oxoisocaproate (M00432)
- Arginine biosynthesis, ornithine => arginine (M00844)
